One subsystem of AGORA2 Helicobacter pylori F16, a genome-scale metabolic model of Helicobacter pylori F16, version 2.01: 214 reactions.
Reactions are grouped by the subsystem they have in other AGORA2 strains.

- 7-Aminoclonazepam [extracellular] <-> 7-Aminoclonazepam [periplasm]. 7-Aminoclonazepam diffusion extracellular to periplasm, no gene assigned.
- 7-Aminoclonazepam [periplasm] <-> 7-Aminoclonazepam [cytoplasm]. 7-Aminoclonazepam transport, reversible, hypothetical reaction, periplasmatic, no gene assigned.
- Acetoacetate [extracellular] <-> Acetoacetate [periplasm]. acetoacetate diffusion extracellular to periplasm, no gene assigned.
- Acetoacetate [periplasm] + H+ [periplasm] <-> Acetoacetate [cytoplasm] + H+ [cytoplasm]. Acetoacetate Transport via Proton Symport, periplasmatic, no gene assigned.
- Acetate [extracellular] <-> Acetate [periplasm]. acetate diffusion extracellular to periplasm, no gene assigned.
- Acetate [periplasm] <-> Acetate [cytoplasm]. acetate transporter, periplasmatic, no gene assigned.
- Adenine [extracellular] <-> Adenine [periplasm]. Adenine diffusion extracellular to periplasm, no gene assigned.
- Adenosylcobalamin [extracellular] <-> Adenosylcobalamin [periplasm]. Adenosylcobalamin diffusion extracellular to periplasm, no gene assigned.
- Adenosylcobalamin [periplasm] + ATP [cytoplasm] + H2O [cytoplasm] -> Adenosylcobalamin [cytoplasm] + ADP [cytoplasm] + H+ [cytoplasm] + phosphate [cytoplasm]. Adenosylcobalamin transport via ABC system, periplasmatic, no gene assigned.
- 2-Oxoglutarate [extracellular] <-> 2-Oxoglutarate [periplasm]. 2-Oxoglutarate diffusion extracellular to periplasm, no gene assigned.
- 2-Oxoglutarate [periplasm] + H+ [periplasm] <-> 2-Oxoglutarate [cytoplasm] + H+ [cytoplasm]. 2-oxoglutarate reversible transport via symport, periplasmatic, no gene assigned.
- L-alanyl-L-aspartate [extracellular] <-> L-alanyl-L-aspartate [periplasm]. L-alanyl-L-aspartate diffusion extracellular to periplasm, no gene assigned.
- L-alanyl-L-aspartate [periplasm] + ATP [cytoplasm] + H2O [cytoplasm] -> ADP [cytoplasm] + L-alanyl-L-aspartate [cytoplasm] + H+ [cytoplasm] + phosphate [cytoplasm]. L-alanyl-L-aspartate transport via ABC system, periplasmatic, no gene assigned.
- L-alanyl-L-glutamine [extracellular] <-> L-alanyl-L-glutamine [periplasm]. L-alanyl-L-glutamine diffusion extracellular to periplasm, no gene assigned.
- L-alanyl-L-glutamine [periplasm] + ATP [cytoplasm] + H2O [cytoplasm] -> ADP [cytoplasm] + L-alanyl-L-glutamine [cytoplasm] + H+ [cytoplasm] + phosphate [cytoplasm]. L-alanyl-L-glutamine transport via ABC system, periplasmatic, no gene assigned.
- L-alanyl-L-glutamate [extracellular] <-> L-alanyl-L-glutamate [periplasm]. L-alanyl-L-glutamate diffusion extracellular to periplasm, no gene assigned.
- L-alanyl-L-glutamate [periplasm] + ATP [cytoplasm] + H2O [cytoplasm] -> ADP [cytoplasm] + L-alanyl-L-glutamate [cytoplasm] + H+ [cytoplasm] + phosphate [cytoplasm]. L-alanyl-L-glutamate transport via ABC system, periplasmatic, no gene assigned.
- L-alanylglycine [extracellular] <-> L-alanylglycine [periplasm]. L-alanylglycine diffusion extracellular to periplasm, no gene assigned.
- L-alanylglycine [periplasm] + ATP [cytoplasm] + H2O [cytoplasm] -> ADP [cytoplasm] + L-alanylglycine [cytoplasm] + H+ [cytoplasm] + phosphate [cytoplasm]. L-alanylglycine transport via ABC system, periplasmatic, no gene assigned.
- L-alanyl-L-histidine [extracellular] <-> L-alanyl-L-histidine [periplasm]. L-alanyl-L-histidine diffusion extracellular to periplasm, no gene assigned.
- L-alanyl-L-histidine [periplasm] + ATP [cytoplasm] + H2O [cytoplasm] -> ADP [cytoplasm] + L-alanyl-L-histidine [cytoplasm] + H+ [cytoplasm] + phosphate [cytoplasm]. L-alanyl-L-histidine transport via ABC system, periplasmatic, no gene assigned.
- L-alanyl-L-leucine [extracellular] <-> L-alanyl-L-leucine [periplasm]. L-alanyl-L-leucine diffusion extracellular to periplasm, no gene assigned.
- L-alanyl-L-leucine [periplasm] + ATP [cytoplasm] + H2O [cytoplasm] -> ADP [cytoplasm] + L-alanyl-L-leucine [cytoplasm] + H+ [cytoplasm] + phosphate [cytoplasm]. L-alanyl-L-leucine transport via ABC system, periplasmatic, no gene assigned.
- L-alanyl-L-threonine [extracellular] <-> L-alanyl-L-threonine [periplasm]. L-alanyl-L-threonine diffusion extracellular to periplasm, no gene assigned.
- L-alanyl-L-threonine [periplasm] + ATP [cytoplasm] + H2O [cytoplasm] -> ADP [cytoplasm] + L-alanyl-L-threonine [cytoplasm] + H+ [cytoplasm] + phosphate [cytoplasm]. L-alanyl-L-threonine transport via ABC system, periplasmatic, no gene assigned.
- L-alanine [extracellular] <-> L-alanine [periplasm]. L-alanine diffusion extracellular to periplasm, no gene assigned.
- L-alanine [periplasm] + H+ [periplasm] <-> L-alanine [cytoplasm] + H+ [cytoplasm]. L-Alanine Reversible Transport via Proton Symport, periplasmatic, no gene assigned.
- 7-Amino Nitrozepam [extracellular] <-> 7-Amino Nitrozepam [periplasm]. 7-Amino Nitrozepam diffusion extracellular to periplasm, no gene assigned.
- 7-Amino Nitrozepam [periplasm] <-> 7-Amino Nitrozepam [cytoplasm]. 7-Amino Nitrozepam transport, reversible, hypothetical reaction, periplasmatic, no gene assigned.
- L-arginine [extracellular] <-> L-arginine [periplasm]. L-arginine diffusion extracellular to periplasm, no gene assigned.
- L-arginine [periplasm] + ATP [cytoplasm] + H2O [cytoplasm] -> ADP [cytoplasm] + L-arginine [cytoplasm] + H+ [cytoplasm] + phosphate [cytoplasm]. L-arginine transport via ABC system, periplasmatic (EC 3.6.3.21), no gene assigned.
- L-asparagine [extracellular] <-> L-asparagine [periplasm]. L-asparagine diffusion extracellular to periplasm, no gene assigned.
- L-asparagine [periplasm] + H+ [periplasm] <-> L-asparagine [cytoplasm] + H+ [cytoplasm]. L-asparagine reversible transport via proton symport, periplasmatic, no gene assigned.
- L-aspartate [extracellular] <-> L-aspartate [periplasm]. L-aspartate diffusion extracellular to periplasm, no gene assigned.
- L-aspartate [periplasm] + H+ [periplasm] <-> L-aspartate [cytoplasm] + H+ [cytoplasm]. L-aspartate reversible transport via proton symport, periplasmatic, no gene assigned.
- Biotin [extracellular] <-> Biotin [periplasm]. Biotin diffusion extracellular to periplasm, no gene assigned.
- Butyrate [extracellular] <-> Butyrate [periplasm]. butyrate diffusion extracellular to periplasm, no gene assigned.
- Butyrate [periplasm] + H+ [periplasm] <-> Butyrate [cytoplasm] + H+ [cytoplasm]. Butyrate Transport via Proton Symport, Reversible, periplasmatic, no gene assigned.
- Benzamide [periplasm] + H+ [periplasm] <-> Benzamide [cytoplasm] + H+ [cytoplasm]. Benzamide transport via proton symport, periplasm, no gene assigned.
- benzoate [cytoplasm] -> benzoate [periplasm]. beta-glucuronidase reaction product export Benzoate, periplasmatic, no gene assigned.
- benzoate [extracellular] <-> benzoate [periplasm]. benzoate diffusion extracellular to periplasm, no gene assigned.
- chenodeoxycholate [extracellular] <-> chenodeoxycholate [periplasm]. chenodeoxycholate diffusion extracellular to periplasm, no gene assigned.
- calcium(2+) [extracellular] <-> calcium(2+) [periplasm]. calcium(2+) diffusion extracellular to periplasm (EC 3.6.3.8), no gene assigned.
- calcium(2+) [periplasm] + H+ [cytoplasm] -> calcium(2+) [cytoplasm] + H+ [periplasm]. Calcium transport via proton antiport, irreversible, periplasmatic, no gene assigned.
- ATP [cytoplasm] + Cadmium [cytoplasm] + H2O [cytoplasm] -> ADP [cytoplasm] + Cadmium [periplasm] + H+ [cytoplasm] + phosphate [cytoplasm]. cadmium transport out via ABC system, periplasmatic, no gene assigned.
- Cadmium [extracellular] <-> Cadmium [periplasm]. Cadmium diffusion extracellular to periplasm, no gene assigned.
- L-cysteinylglycine [extracellular] <-> L-cysteinylglycine [periplasm]. L-cysteinylglycine diffusion extracellular to periplasm, no gene assigned.
- ATP [cytoplasm] + L-cysteinylglycine [periplasm] + H2O [cytoplasm] -> ADP [cytoplasm] + L-cysteinylglycine [cytoplasm] + H+ [cytoplasm] + phosphate [cytoplasm]. L-cysteinylglycine transport via ABC system, periplasmatic, no gene assigned.
- Chloramphenicol [extracellular] <-> Chloramphenicol [periplasm]. Chloramphenicol diffusion extracellular to periplasm, no gene assigned.
- Chloramphenicol [periplasm] <-> Chloramphenicol [cytoplasm]. Chloramphenicol transport, reversible, hypothetical reaction, periplasmatic, no gene assigned.
- Cholate [extracellular] <-> Cholate [periplasm]. Cholate diffusion extracellular to periplasm, no gene assigned.
- Chloride [extracellular] <-> Chloride [periplasm]. Chloride diffusion extracellular to periplasm, no gene assigned.
- Chloride [periplasm] <-> Chloride [cytoplasm]. Major Facilitator(MFS) TCDB:2.A.1.14.6, periplasmatic, no gene assigned.
- CO2 [extracellular] <-> CO2 [periplasm]. carbon dioxide diffusion extracellular to periplasm, no gene assigned.
- CO2 [periplasm] <-> CO2 [cytoplasm]. CO2 Transporter via Diffusion, periplasmatic, no gene assigned.
- Co2+ [extracellular] <-> Co2+ [periplasm]. Co2+ diffusion extracellular to periplasm, no gene assigned.
- Co2+ [cytoplasm] <-> Co2+ [periplasm]. cobalt transport in/out via permease (no H+), periplasmatic, no gene assigned.
- Cu2+ [extracellular] <-> Cu2+ [periplasm]. Cu2+ diffusion extracellular to periplasm, no gene assigned.
- ATP [cytoplasm] + Cu2+ [periplasm] + H2O [cytoplasm] -> ADP [cytoplasm] + Cu2+ [cytoplasm] + H+ [cytoplasm] + phosphate [cytoplasm]. Copper transport via ABC system, periplasmatic, no gene assigned.
- ATP [cytoplasm] + Cu2+ [cytoplasm] + H2O [cytoplasm] -> ADP [cytoplasm] + Cu2+ [periplasm] + H+ [cytoplasm] + phosphate [cytoplasm]. Copper export via ATPase, periplasmatic, no gene assigned.
- L-cysteine [extracellular] <-> L-cysteine [periplasm]. L-cysteine diffusion extracellular to periplasm, no gene assigned.
- L-cysteine [periplasm] + H+ [periplasm] <-> L-cysteine [cytoplasm] + H+ [cytoplasm]. L-cysteine reversible transport via proton symport, periplasmatic, no gene assigned.
- Clonazepam [extracellular] <-> Clonazepam [periplasm]. Clonazepam diffusion extracellular to periplasm, no gene assigned.
- Clonazepam [periplasm] <-> Clonazepam [cytoplasm]. Clonazepam transport, reversible, hypothetical reaction, periplasmatic, no gene assigned.
- deoxycholic acid [extracellular] <-> deoxycholic acid [periplasm]. deoxycholic acid diffusion extracellular to periplasm, no gene assigned.
- glycochenodeoxycholate [extracellular] <-> glycochenodeoxycholate [periplasm]. glycochenodeoxycholate diffusion extracellular to periplasm, no gene assigned.
- Fe2+ [extracellular] <-> Fe2+ [periplasm]. Fe2+ diffusion extracellular to periplasm, no gene assigned.
- ATP [cytoplasm] + Fe2+ [periplasm] + H2O [cytoplasm] -> ADP [cytoplasm] + Fe2+ [cytoplasm] + H+ [cytoplasm] + phosphate [cytoplasm]. iron (II) transport via ABC system, periplasmatic, no gene assigned.
- Fe3+ [extracellular] <-> Fe3+ [periplasm]. Fe3+ diffusion extracellular to periplasm, no gene assigned.
- ATP [cytoplasm] + Fe3+ [periplasm] + H2O [cytoplasm] -> ADP [cytoplasm] + Fe3+ [cytoplasm] + H+ [cytoplasm] + phosphate [cytoplasm]. iron (III) transport via ABC system, periplasmatic (EC 3.6.3.30), no gene assigned.
- Folate [extracellular] <-> Folate [periplasm]. Folate diffusion extracellular to periplasm, no gene assigned.
- Folate [periplasm] + H+ [periplasm] <-> Folate [cytoplasm] + H+ [cytoplasm]. FOLt, periplasmatic, no gene assigned.
- Fumarate [extracellular] <-> Fumarate [periplasm]. Fumarate diffusion extracellular to periplasm, no gene assigned.
- Fumarate [periplasm] + H+ [periplasm] <-> Fumarate [cytoplasm] + H+ [cytoplasm]. fumarate reversible transport via symport, periplasmatic, no gene assigned.
- D-Galactose [extracellular] <-> D-Galactose [periplasm]. D-Galactose diffusion extracellular to periplasm, no gene assigned.
- D-Galactose [periplasm] + 2 H+ [periplasm] <-> D-Galactose [cytoplasm] + 2 H+ [cytoplasm]. D-Galactose Transport via Proton Symport, periplasmatic, no gene assigned.
- glycocholate [extracellular] <-> glycocholate [periplasm]. Glycocholate diffusion extracellular to periplasm, no gene assigned.
- D-gluconate [extracellular] <-> D-gluconate [periplasm]. D-gluconate diffusion extracellular to periplasm, no gene assigned.
- D-gluconate [periplasm] + H+ [periplasm] <-> D-gluconate [cytoplasm] + H+ [cytoplasm]. D-gluconate transport via proton symport, reversible, periplasmatic, no gene assigned.
- D-glucose [extracellular] <-> D-glucose [periplasm]. D-glucose diffusion extracellular to periplasm, no gene assigned.
- D-glucose [periplasm] + H+ [periplasm] -> D-glucose [cytoplasm] + H+ [cytoplasm]. D-glucose transport in via proton symport, periplasmatic, no gene assigned.
- L-glutamine [extracellular] <-> L-glutamine [periplasm]. L-glutamine diffusion extracellular to periplasm, no gene assigned.
- ATP [cytoplasm] + L-glutamine [periplasm] + H2O [cytoplasm] -> ADP [cytoplasm] + L-glutamine [cytoplasm] + H+ [cytoplasm] + phosphate [cytoplasm]. L-glutamine transport via ABC system, periplasmatic (EC 3.6.3.21), no gene assigned.
- L-glutamate [extracellular] <-> L-glutamate [periplasm]. L-glutamate diffusion extracellular to periplasm, no gene assigned.
- L-glutamate [periplasm] + Sodium [periplasm] <-> L-glutamate [cytoplasm] + Sodium [cytoplasm]. Na+/glutamate symport (reversible), periplasmatic, no gene assigned.
- Glycyl-L-asparagine [extracellular] <-> Glycyl-L-asparagine [periplasm]. Glycyl-L-asparagine diffusion extracellular to periplasm, no gene assigned.
- ATP [cytoplasm] + Glycyl-L-asparagine [periplasm] + H2O [cytoplasm] -> ADP [cytoplasm] + Glycyl-L-asparagine [cytoplasm] + H+ [cytoplasm] + phosphate [cytoplasm]. Glycyl-L-asparagine transport via ABC system, periplasmatic, no gene assigned.
- Glycyl-L-aspartate [extracellular] <-> Glycyl-L-aspartate [periplasm]. Glycyl-L-aspartate diffusion extracellular to periplasm, no gene assigned.
- ATP [cytoplasm] + Glycyl-L-aspartate [periplasm] + H2O [cytoplasm] -> ADP [cytoplasm] + Glycyl-L-aspartate [cytoplasm] + H+ [cytoplasm] + phosphate [cytoplasm]. Glycyl-L-aspartate transport via ABC system, periplasmatic, no gene assigned.
- glycine betaine [extracellular] <-> glycine betaine [periplasm]. glycine betaine diffusion extracellular to periplasm, no gene assigned.
- ATP [cytoplasm] + glycine betaine [periplasm] + H2O [cytoplasm] -> ADP [cytoplasm] + glycine betaine [cytoplasm] + H+ [cytoplasm] + phosphate [cytoplasm]. Glycine betaine transport via ABC system, periplasmatic, no gene assigned.
- Gly-Cys [extracellular] <-> Gly-Cys [periplasm]. Gly-Cys diffusion extracellular to periplasm, no gene assigned.
- ATP [cytoplasm] + Gly-Cys [periplasm] + H2O [cytoplasm] -> ADP [cytoplasm] + Gly-Cys [cytoplasm] + H+ [cytoplasm] + phosphate [cytoplasm]. Gly-Cys ABC transporter, periplasmatic, no gene assigned.
- Glycerol [extracellular] <-> Glycerol [periplasm]. Glycerol diffusion extracellular to periplasm, no gene assigned.
- Glycerol [cytoplasm] <-> Glycerol [periplasm]. Glycerol Transport via Channel, periplasmatic, no gene assigned.
- Glycyl-L-glutamine [extracellular] <-> Glycyl-L-glutamine [periplasm]. Glycyl-L-glutamine diffusion extracellular to periplasm, no gene assigned.
- ATP [cytoplasm] + Glycyl-L-glutamine [periplasm] + H2O [cytoplasm] -> ADP [cytoplasm] + Glycyl-L-glutamine [cytoplasm] + H+ [cytoplasm] + phosphate [cytoplasm]. Glycyl-L-glutamine transport via ABC system, periplasmatic, no gene assigned.
- Glycyl-L-glutamate [extracellular] <-> Glycyl-L-glutamate [periplasm]. Glycyl-L-glutamate diffusion extracellular to periplasm, no gene assigned.
- ATP [cytoplasm] + Glycyl-L-glutamate [periplasm] + H2O [cytoplasm] -> ADP [cytoplasm] + Glycyl-L-glutamate [cytoplasm] + H+ [cytoplasm] + phosphate [cytoplasm]. Glycyl-L-glutamate transport via ABC system, periplasmatic, no gene assigned.
- Glycylleucine [extracellular] <-> Glycylleucine [periplasm]. Glycylleucine diffusion extracellular to periplasm, no gene assigned.
- Glycylleucine [periplasm] + H+ [periplasm] -> Glycylleucine [cytoplasm] + H+ [cytoplasm]. Transport of Glycylleucine by the Apical Pept1 Amino Acid Transporters, periplasmatic, no gene assigned.
- Glycyl-L-methionine [extracellular] <-> Glycyl-L-methionine [periplasm]. Glycyl-L-methionine diffusion extracellular to periplasm, no gene assigned.
- ATP [cytoplasm] + Glycyl-L-methionine [periplasm] + H2O [cytoplasm] -> ADP [cytoplasm] + Glycyl-L-methionine [cytoplasm] + H+ [cytoplasm] + phosphate [cytoplasm]. Glycyl-L-methionine transport via ABC system, periplasmatic, no gene assigned.
- Glycylphenylalanine [extracellular] <-> Glycylphenylalanine [periplasm]. Glycylphenylalanine diffusion extracellular to periplasm, no gene assigned.
- ATP [cytoplasm] + Glycylphenylalanine [periplasm] + H2O [cytoplasm] -> ADP [cytoplasm] + Glycylphenylalanine [cytoplasm] + H+ [cytoplasm] + phosphate [cytoplasm]. Glycyl-L-phenylalanine transport via ABC system, periplasmatic, no gene assigned.
- Glycylproline [extracellular] <-> Glycylproline [periplasm]. Glycylproline diffusion extracellular to periplasm, no gene assigned.
- ATP [cytoplasm] + Glycylproline [periplasm] + H2O [cytoplasm] -> ADP [cytoplasm] + Glycylproline [cytoplasm] + H+ [cytoplasm] + phosphate [cytoplasm]. Glycyl-L-proline transport via ABC system, periplasmatic, no gene assigned.
- Glycyl-L-tyrosine [extracellular] <-> Glycyl-L-tyrosine [periplasm]. Glycyl-L-tyrosine diffusion extracellular to periplasm, no gene assigned.
- ATP [cytoplasm] + Glycyl-L-tyrosine [periplasm] + H2O [cytoplasm] -> ADP [cytoplasm] + Glycyl-L-tyrosine [cytoplasm] + H+ [cytoplasm] + phosphate [cytoplasm]. Glycyl-L-tyrosine transport via ABC system, periplasmatic, no gene assigned.
- Glycine [extracellular] <-> Glycine [periplasm]. Glycine diffusion extracellular to periplasm, no gene assigned.
- H2O [extracellular] <-> H2O [periplasm]. Water diffusion extracellular to periplasm, no gene assigned.
- H2O [periplasm] <-> H2O [cytoplasm]. H2O Transport via Diffusion, periplasmatic, no gene assigned.
- Hydrogen sulfide [extracellular] <-> Hydrogen sulfide [periplasm]. Hydrogen sulfide diffusion extracellular to periplasm, no gene assigned.
- Hydrogen sulfide [periplasm] <-> Hydrogen sulfide [cytoplasm]. h2s transport (diffusion), periplasmatic, no gene assigned.
- ATP [cytoplasm] + H2O [cytoplasm] + Hg2+ [cytoplasm] -> ADP [cytoplasm] + H+ [cytoplasm] + Hg2+ [periplasm] + phosphate [cytoplasm]. Mercury (Hg+2) ABC transporter, periplasmatic, no gene assigned.
- Hg2+ [extracellular] <-> Hg2+ [periplasm]. Hg2+ diffusion extracellular to periplasm, no gene assigned.
- L-histidine [extracellular] <-> L-histidine [periplasm]. L-histidine diffusion extracellular to periplasm, no gene assigned.
- H+ [periplasm] + L-histidine [periplasm] <-> H+ [cytoplasm] + L-histidine [cytoplasm]. L-histidine reversible transport via proton symport, periplasmatic, no gene assigned.
- Hypoxanthine [extracellular] <-> Hypoxanthine [periplasm]. Hypoxanthine diffusion extracellular to periplasm, no gene assigned.
- Hypoxanthine [periplasm] <-> Hypoxanthine [cytoplasm]. Hypoxanthine Transport, periplasmatic, no gene assigned.
- H+ [extracellular] <-> H+ [periplasm]. proton diffusion extracellular to periplasm, no gene assigned.
- L-isoleucine [extracellular] <-> L-isoleucine [periplasm]. L-isoleucine diffusion extracellular to periplasm, no gene assigned.
- H+ [periplasm] + L-isoleucine [periplasm] <-> H+ [cytoplasm] + L-isoleucine [cytoplasm]. L-isoleucine reversible transport via proton symport, periplasmatic, no gene assigned.
- potassium [extracellular] <-> potassium [periplasm]. potassium diffusion extracellular to periplasm, no gene assigned.
- potassium [periplasm] <-> potassium [cytoplasm]. potassium transport via uniport reversible (facilitated diffusion), periplasmatic, no gene assigned.
- H+ [periplasm] + potassium [periplasm] + Zinc [cytoplasm] <-> H+ [cytoplasm] + potassium [cytoplasm] + Zinc [periplasm]. ZN2t4, periplasmatic, no gene assigned.
- Zinc [extracellular] <-> Zinc [periplasm]. Zinc diffusion extracellular to periplasm, no gene assigned.
- L-lactate [extracellular] <-> L-lactate [periplasm]. L-lactate diffusion extracellular to periplasm, no gene assigned.
- H+ [periplasm] + L-lactate [periplasm] <-> H+ [cytoplasm] + L-lactate [cytoplasm]. L-Lactate Reversible Transport via Proton Symport, periplasmatic, no gene assigned.
- L-leucine [extracellular] <-> L-leucine [periplasm]. L-leucine diffusion extracellular to periplasm, no gene assigned.
- H+ [periplasm] + L-leucine [periplasm] <-> H+ [cytoplasm] + L-leucine [cytoplasm]. L-leucine reversible transport via proton symport, periplasmatic, no gene assigned.
- L-lysine [extracellular] <-> L-lysine [periplasm]. L-lysine diffusion extracellular to periplasm, no gene assigned.
- H+ [periplasm] + L-lysine [cytoplasm] <-> H+ [cytoplasm] + L-lysine [periplasm]. L-lysine transport out via proton antiport reversible, periplasmatic, no gene assigned.
- Glycodeoxycholic Acid [extracellular] <-> Glycodeoxycholic Acid [periplasm]. Glycodeoxycholic Acid diffusion extracellular to periplasm, no gene assigned.
- L-malate [extracellular] <-> L-malate [periplasm]. (S)-malate(2-) diffusion extracellular to periplasm, no gene assigned.
- L-malate [periplasm] + Sodium [periplasm] <-> L-malate [cytoplasm] + Sodium [cytoplasm]. na1[c]/malate symporter, periplasmatic, no gene assigned.
- H+ [periplasm] + L-malate [periplasm] <-> H+ [cytoplasm] + L-malate [cytoplasm]. L-malate reversible transport via proton symport, periplasmatic, no gene assigned.
- L-methionyl-L-alanine [extracellular] <-> L-methionyl-L-alanine [periplasm]. L-methionyl-L-alanine diffusion extracellular to periplasm, no gene assigned.
- ATP [cytoplasm] + H2O [cytoplasm] + L-methionyl-L-alanine [periplasm] -> ADP [cytoplasm] + H+ [cytoplasm] + L-methionyl-L-alanine [cytoplasm] + phosphate [cytoplasm]. L-methionyl-L-alanine transport via ABC system, periplasmatic, no gene assigned.
- L-methionine-R-sulfoxide [extracellular] <-> L-methionine-R-sulfoxide [periplasm]. L-methionine-R-sulfoxide diffusion extracellular to periplasm, no gene assigned.
- ATP [cytoplasm] + H2O [cytoplasm] + L-methionine-R-sulfoxide [periplasm] -> ADP [cytoplasm] + H+ [cytoplasm] + L-methionine-R-sulfoxide [cytoplasm] + phosphate [cytoplasm]. L-methionine R-oxide transport via ABC system, periplasmatic, no gene assigned.
- L-Methionine Sulfoxide [extracellular] <-> L-Methionine Sulfoxide [periplasm]. L-Methionine Sulfoxide diffusion extracellular to periplasm, no gene assigned.
- ATP [cytoplasm] + H2O [cytoplasm] + L-Methionine Sulfoxide [periplasm] -> ADP [cytoplasm] + H+ [cytoplasm] + L-Methionine Sulfoxide [cytoplasm] + phosphate [cytoplasm]. L-methionine S-oxide transport via ABC system, periplasmatic, no gene assigned.
- D-Methionine [extracellular] <-> D-Methionine [periplasm]. D-Methionine diffusion extracellular to periplasm, no gene assigned.
- ATP [cytoplasm] + H2O [cytoplasm] + D-Methionine [periplasm] -> ADP [cytoplasm] + H+ [cytoplasm] + D-Methionine [cytoplasm] + phosphate [cytoplasm]. D-methionine transport via ABC system, periplasmatic, no gene assigned.
- L-methionine [extracellular] <-> L-methionine [periplasm]. L-methionine diffusion extracellular to periplasm, no gene assigned.
- ATP [cytoplasm] + H2O [cytoplasm] + L-methionine [periplasm] -> ADP [cytoplasm] + H+ [cytoplasm] + L-methionine [cytoplasm] + phosphate [cytoplasm]. L-methionine transport via ABC system, periplasmatic, no gene assigned.
- magnesium [extracellular] <-> magnesium [periplasm]. magnesium diffusion extracellular to periplasm, no gene assigned.
- ATP [cytoplasm] + H2O [cytoplasm] + magnesium [periplasm] -> ADP [cytoplasm] + H+ [cytoplasm] + magnesium [cytoplasm] + phosphate [cytoplasm]. magnesium transport via ABC system, periplasmatic, no gene assigned.
- magnesium [cytoplasm] <-> magnesium [periplasm]. magnesium transport in/out via permease (no H+), periplasmatic, no gene assigned.
- Menaquinone 8 [cytoplasm] <-> Menaquinone 8 [periplasm]. Menaquinone Secretion/ Uptake (Menaquinone 8), periplasmatic, no gene assigned.
- Menaquinone 8 [extracellular] <-> Menaquinone 8 [periplasm]. Menaquinone 8 diffusion extracellular to periplasm, no gene assigned.
- Mn2+ [extracellular] <-> Mn2+ [periplasm]. Mn2+ diffusion extracellular to periplasm, no gene assigned.
- H+ [periplasm] + Mn2+ [periplasm] -> H+ [cytoplasm] + Mn2+ [cytoplasm]. manganese transport in via proton symport, periplasmatic, no gene assigned.
- Sodium [extracellular] <-> Sodium [periplasm]. Sodium diffusion extracellular to periplasm, no gene assigned.
- H+ [periplasm] + Sodium [cytoplasm] -> H+ [cytoplasm] + Sodium [periplasm]. sodium transport out via proton antiport, periplasmatic, no gene assigned.
- H+ [cytoplasm] + Nicotinamide [cytoplasm] <-> H+ [periplasm] + Nicotinamide [periplasm]. Nicotinamide transport by proton symport reversible, periplasmatic, no gene assigned.
- Nicotinamide [extracellular] <-> Nicotinamide [periplasm]. Nicotinamide diffusion extracellular to periplasm, no gene assigned.
- Nitrosochloramphenicol [extracellular] <-> Nitrosochloramphenicol [periplasm]. Nitrosochloramphenicol diffusion extracellular to periplasm, no gene assigned.
- Nitrosochloramphenicol [periplasm] <-> Nitrosochloramphenicol [cytoplasm]. Nitrosochloramphenicol transport, reversible, hypothetical reaction, periplasmatic, no gene assigned.
- Ammonium [periplasm] <-> Ammonium [cytoplasm]. Transport of Ammonium ion, periplasmatic, no gene assigned.
- Ammonium [extracellular] <-> Ammonium [periplasm]. Ammonium diffusion extracellular to periplasm, no gene assigned.
- nickel [extracellular] <-> nickel [periplasm]. nickel diffusion extracellular to periplasm, no gene assigned.
- ATP [cytoplasm] + H2O [cytoplasm] + nickel [periplasm] -> ADP [cytoplasm] + H+ [cytoplasm] + nickel [cytoplasm] + phosphate [cytoplasm]. nickel transport via ABC system, periplasmatic, no gene assigned.
- Nitrazepam, Benzalin, Neozepam [extracellular] <-> Nitrazepam, Benzalin, Neozepam [periplasm]. Nitrazepam, Benzalin, Neozepam diffusion extracellular to periplasm, no gene assigned.
- Nitrazepam, Benzalin, Neozepam [periplasm] <-> Nitrazepam, Benzalin, Neozepam [cytoplasm]. Nitrazepam transport, reversible, hypothetical reaction, periplasmatic, no gene assigned.
- O2 [periplasm] -> O2 [cytoplasm]. O2 transport in via diffusion, periplasmatic, no gene assigned.
- O2 [extracellular] <-> O2 [periplasm]. O2 diffusion extracellular to periplasm, no gene assigned.
- Lead [extracellular] <-> Lead [periplasm]. Lead diffusion extracellular to periplasm, no gene assigned.
- ATP [cytoplasm] + H2O [cytoplasm] + Lead [cytoplasm] -> ADP [cytoplasm] + H+ [cytoplasm] + Lead [periplasm] + phosphate [cytoplasm]. Lead (Pb+2) ABC transporter, periplasmatic, no gene assigned.
- Protoheme [extracellular] <-> Protoheme [periplasm]. Protoheme diffusion extracellular to periplasm, no gene assigned.
- ATP [cytoplasm] + H2O [cytoplasm] + Protoheme [periplasm] -> ADP [cytoplasm] + H+ [cytoplasm] + Protoheme [cytoplasm] + phosphate [cytoplasm]. Heme transport via ABC system, periplasmatic, no gene assigned.
- L-phenylalanine [extracellular] <-> L-phenylalanine [periplasm]. L-phenylalanine diffusion extracellular to periplasm, no gene assigned.
- H+ [periplasm] + L-phenylalanine [periplasm] <-> H+ [cytoplasm] + L-phenylalanine [cytoplasm]. L-phenylalanine reversible transport via proton symport, periplasmatic, no gene assigned.
- Pimelate [extracellular] <-> Pimelate [periplasm]. Pimelate diffusion extracellular to periplasm, no gene assigned.
- Pimelate [periplasm] <-> Pimelate [cytoplasm]. pimelate transport via diffusion, reversible, periplasmatic, no gene assigned.
- H+ [periplasm] + phosphate [periplasm] <-> H+ [cytoplasm] + phosphate [cytoplasm]. Transport of Orthophosphate, periplasmatic, no gene assigned.
- phosphate [extracellular] <-> phosphate [periplasm]. hydrogenphosphate diffusion extracellular to periplasm, no gene assigned.
- (R)-Pantothenate [extracellular] <-> (R)-Pantothenate [periplasm]. (R)-Pantothenate diffusion extracellular to periplasm, no gene assigned.
- Sodium [periplasm] + (R)-Pantothenate [periplasm] -> Sodium [cytoplasm] + (R)-Pantothenate [cytoplasm]. Pantothenate sodium symporter, periplasmatic, no gene assigned.
- H+ [cytoplasm] + Diphosphate [cytoplasm] -> H+ [periplasm] + Diphosphate [periplasm]. Diphosphate export via proton symport, periplasmatic, no gene assigned.
- Diphosphate [extracellular] <-> Diphosphate [periplasm]. Diphosphate diffusion extracellular to periplasm, no gene assigned.
- L-proline [extracellular] <-> L-proline [periplasm]. L-proline diffusion extracellular to periplasm, no gene assigned.
- ATP [cytoplasm] + H2O [cytoplasm] + L-proline [periplasm] -> ADP [cytoplasm] + H+ [cytoplasm] + phosphate [cytoplasm] + L-proline [cytoplasm]. L-proline transport via ABC system, periplasmatic, no gene assigned.
- Sodium [periplasm] + L-proline [periplasm] <-> Sodium [cytoplasm] + L-proline [cytoplasm]. proline transporter, periplasmatic, no gene assigned.
- Putrescine [extracellular] <-> Putrescine [periplasm]. Putrescine diffusion extracellular to periplasm, no gene assigned.
- H+ [periplasm] + Putrescine [periplasm] -> H+ [cytoplasm] + Putrescine [cytoplasm]. putrescine transport in via proton symport, periplasmatic, no gene assigned.
- Pyridoxine [extracellular] <-> Pyridoxine [periplasm]. Pyridoxine diffusion extracellular to periplasm, no gene assigned.
- ATP [cytoplasm] + H2O [cytoplasm] + Pyridoxine [periplasm] -> ADP [cytoplasm] + H+ [cytoplasm] + phosphate [cytoplasm] + Pyridoxine [cytoplasm]. Pyridoxine transport via ECF transporter, periplasmatic, no gene assigned.
- Pyruvate [extracellular] <-> Pyruvate [periplasm]. pyruvate diffusion extracellular to periplasm, no gene assigned.
- H+ [periplasm] + Pyruvate [periplasm] <-> H+ [cytoplasm] + Pyruvate [cytoplasm]. Transport of Pyruvate Reversible via Proton Symport, periplasmatic, no gene assigned.
- Riboflavin [extracellular] <-> Riboflavin [periplasm]. Riboflavin diffusion extracellular to periplasm, no gene assigned.
- H+ [periplasm] + Riboflavin [periplasm] <-> H+ [cytoplasm] + Riboflavin [cytoplasm]. riboflavin transport in via proton symport reversible, periplasmatic, no gene assigned.
- L-serine [extracellular] <-> L-serine [periplasm]. L-serine diffusion extracellular to periplasm, no gene assigned.
- H+ [periplasm] + L-serine [periplasm] -> H+ [cytoplasm] + L-serine [cytoplasm]. Major Facilitator (Mfs) Tcdb:2.A.18.8.1, periplasmatic, no gene assigned.
- L-serine [periplasm] <-> L-serine [cytoplasm]. Major Facilitator (Mfs) Tcdb:2.A.1.44.1, periplasmatic, no gene assigned.
- sulfate [extracellular] <-> sulfate [periplasm]. sulfate diffusion extracellular to periplasm, no gene assigned.
- H+ [periplasm] + sulfate [periplasm] <-> H+ [cytoplasm] + sulfate [cytoplasm]. sulfate transport in via proton symport, periplasmatic, no gene assigned.
- Spermidine [extracellular] <-> Spermidine [periplasm]. Spermidine diffusion extracellular to periplasm, no gene assigned.
- ATP [cytoplasm] + H2O [cytoplasm] + Spermidine [periplasm] -> ADP [cytoplasm] + H+ [cytoplasm] + phosphate [cytoplasm] + Spermidine [cytoplasm]. spermidine transport via ABC system, periplasmatic (EC 3.6.3.31), no gene assigned.
- Succinate [extracellular] <-> Succinate [periplasm]. Succinate diffusion extracellular to periplasm, no gene assigned.
- H+ [periplasm] + Succinate [periplasm] <-> H+ [cytoplasm] + Succinate [cytoplasm]. succinate transport via proton symport, periplasmatic, no gene assigned.
- Taurine [extracellular] <-> Taurine [periplasm]. Taurine diffusion extracellular to periplasm, no gene assigned.
- taurocholate [extracellular] <-> taurocholate [periplasm]. Taurocholate diffusion extracellular to periplasm, no gene assigned.
- taurochenodeoxycholate [extracellular] <-> taurochenodeoxycholate [periplasm]. taurochenodeoxycholate diffusion extracellular to periplasm, no gene assigned.
- Taurodeoxycholic acid [extracellular] <-> Taurodeoxycholic acid [periplasm]. Taurodeoxycholic acid diffusion extracellular to periplasm, no gene assigned.
- Thiamin [extracellular] <-> Thiamin [periplasm]. Thiamin diffusion extracellular to periplasm, no gene assigned.
- ATP [cytoplasm] + H2O [cytoplasm] + Thiamin [periplasm] -> ADP [cytoplasm] + H+ [cytoplasm] + phosphate [cytoplasm] + Thiamin [cytoplasm]. thiamine transport via ABC system, periplasmatic, no gene assigned.
- Thymidine [extracellular] <-> Thymidine [periplasm]. Thymidine diffusion extracellular to periplasm, no gene assigned.
- H+ [periplasm] + Thymidine [periplasm] <-> H+ [cytoplasm] + Thymidine [cytoplasm]. Thymidine Transport in via Proton Symport Reversible, periplasmatic, no gene assigned.
- Urea [extracellular] <-> Urea [periplasm]. Urea diffusion extracellular to periplasm, no gene assigned.
- Urea [periplasm] <-> Urea [cytoplasm]. Urea Transport via Facilitate Diffusion, periplasmatic, no gene assigned.
- L-valine [extracellular] <-> L-valine [periplasm]. L-valine diffusion extracellular to periplasm, no gene assigned.
- H+ [periplasm] + L-valine [periplasm] <-> H+ [cytoplasm] + L-valine [cytoplasm]. L-valine reversible transport via proton symport, periplasmatic, no gene assigned.

Subsystem: Transport, periplasmatic